One subsystem of AGORA2 Ruminococcaceae nov ERR2230068, a genome-scale metabolic model of Ruminococcaceae nov ERR2230068, version 2.01: 7 reactions and 5 genes.

- 5-amino-1-(5-phospho-D-ribosyl)imidazole-4-carboxylate + H+ → 5-amino-1-(5-phospho-D-ribosyl)imidazole + CO2 in the cytosol. 5aizc decarboxylase (EC 4.1.1.21), encoded by (ERR2230068.contigs.RAST.CDS.2218 and unknown gene) or ERR2230068.contigs.RAST.CDS.2218.
- 2-deoxyadenosine + phosphate ⇌ 2-Deoxy-D-ribose 1-phosphate + Adenine in the cytosol. Purine-Nucleoside Phosphorylase (Deoxyadenosine) (EC 2.4.2.1), encoded by ERR2230068.contigs.RAST.CDS.475 or ERR2230068.contigs.RAST.CDS.1502.
- Deoxyguanosine + phosphate ⇌ 2-Deoxy-D-ribose 1-phosphate + Guanine in the cytosol. Purine-Nucleoside Phosphorylase (Deoxyguanosine) (EC 2.4.2.1, 2.4.2.4), encoded by ERR2230068.contigs.RAST.CDS.1502 or ERR2230068.contigs.RAST.CDS.475.
- Deoxyinosine + phosphate ⇌ 2-Deoxy-D-ribose 1-phosphate + Hypoxanthine in the cytosol. Purine-Nucleoside Phosphorylase (Deoxyinosine) (EC 2.4.2.1, 2.4.2.4), encoded by ERR2230068.contigs.RAST.CDS.475 or ERR2230068.contigs.RAST.CDS.1502.
- Inosine + phosphate ⇌ Hypoxanthine + alpha-D-Ribose 1-phosphate in the cytosol. Purine-Nucleoside Phosphorylase (Inosine) (EC 2.4.2.1, 2.4.2.15), encoded by ERR2230068.contigs.RAST.CDS.475 or ERR2230068.contigs.RAST.CDS.1502.
- Guanosine + phosphate ⇌ Guanine + alpha-D-Ribose 1-phosphate in the cytosol. Purine-Nucleoside Phosphorylase (Guanosine) (EC 2.4.2.1, 2.4.2.15), encoded by ERR2230068.contigs.RAST.CDS.475 or ERR2230068.contigs.RAST.CDS.1502.
- Diphosphate + Xanthosine 5-phosphate ⇌ 5-Phospho-alpha-D-ribose 1-diphosphate + Xanthine in the cytosol. Xanthine phosphoribosyltransferase, reversible (EC 2.4.2.22, 2.4.2.8), encoded by ERR2230068.contigs.RAST.CDS.3566 or ERR2230068.contigs.RAST.CDS.2998.

Genes: ERR2230068.contigs.RAST.CDS.2218, ERR2230068.contigs.RAST.CDS.475, ERR2230068.contigs.RAST.CDS.1502, ERR2230068.contigs.RAST.CDS.3566, ERR2230068.contigs.RAST.CDS.2998

Subsystem: Purine catabolism